AGORA2 Streptococcus pneumoniae NP127: Thiamine metabolism
Organism: Streptococcus pneumoniae NP127
9 reactions and 12 genes.

1. tRNA uracil 4-sulfurtransferase (THII)
   Adenylyl-[ThiS protein] + S-sulfanylcysteine-[IscS protein] + NADPH ⇌ AMP + HS-[IscS protein] + NADP+ + Thiocarboxy-[ThiS protein]  (cytosol)
   Genes: 760886.3.899_15.peg

2. thiazole phosphate synthesis (THZPSN)
   ATP + L-cysteine + 1-deoxy-D-xylulose 5-phosphate + L-tyrosine → 4-Hydroxy-benzyl alcohol + 4-Methyl-5-(2-phosphoethyl)-thiazole + L-alanine + AMP + CO2 + H2O + H+ + Diphosphate  (cytosol)
   Genes: unknown genes and SPAR145_RS08725
   MetaNetX MNXR69971

3. thiamine-phosphate diphosphorylase (TMPPP), EC 2.5.1.3
   2-Methyl-4-amino-5-hydroxymethylpyrimidine diphosphate + 4-Methyl-5-(2-phosphoethyl)-thiazole + H+ → Diphosphate + Thiamin monophosphate  (cytosol)
   Genes: SPAR145_RS06890 or SPAR145_RS06855
   MetaNetX MNXR55960

4. Thiamine-phosphate diphosphorylase (TMPPP_1)
   2-Methyl-4-amino-5-hydroxymethylpyrimidine diphosphate + 4-Methyl-5-[2-(phosphonooxy)ethyl]-1,3-thiazole-2-carboxylate + 2 H+ ⇌ CO2 + Diphosphate + Thiamin monophosphate  (cytosol)
   Genes: 760886.3.731_5.peg or 760886.3.738_5.peg

5. Thiamin Pyrophosphokinase (Ec 2.7.6.2) (TMDPK)
   ATP + Thiamin → AMP + H+ + Thiamine diphosphate  (cytosol)
   Genes: SPAR145_RS12950
   KEGG R00619; MetaNetX MNXR104886

6. thiaminase (TMN), EC 3.5.99.2
   H2O + Thiamin → 4-Amino-5-hydroxymethyl-2-methylpyrimidine + 4-Methyl-5-(2-hydroxyethyl)-thiazole + H+  (cytosol)
   Genes: SPAR145_RS06875
   MetaNetX MNXR5106

7. hydroxymethylpyrimidine kinase (ATP) (HMPK1), EC 2.7.1.49
   4-Amino-5-hydroxymethyl-2-methylpyrimidine + ATP → 4-Amino-2-methyl-5-phosphomethylpyrimidine + ADP + H+  (cytosol)
   Genes: SPAR145_RS06895
   MetaNetX MNXR2985

8. phosphomethylpyrimidine kinase (PMPK), EC 2.7.4.7
   4-Amino-2-methyl-5-phosphomethylpyrimidine + ATP → 2-Methyl-4-amino-5-hydroxymethylpyrimidine diphosphate + ADP  (cytosol)
   Genes: 760886.3.739_18.peg
   MetaNetX MNXR69768

9. hydroxyethylthiazole kinase (HETZK), EC 2.7.1.50
   4-Methyl-5-(2-hydroxyethyl)-thiazole + ATP → 4-Methyl-5-(2-phosphoethyl)-thiazole + ADP + H+  (cytosol)
   Genes: SPAR145_RS06850 or SPAR145_RS06885
   MetaNetX MNXR2946